Pathway: Nitrogen metabolism - Helicobacter pylori oki102
KEGG pathway hpyb00910
Organism: Helicobacter pylori oki102 (Prokaryotes > Bacteria > Campylobacterota > Helicobacter)
Genes are placed on KEGG's reference pathway by orthology. The organism may not use every step.
Class: Metabolism > Energy metabolism

Reactions
Ammonia => L-Glutamine. ATP + L-Glutamate + Ammonia <=> ADP + Orthophosphate + L-Glutamine (R00253, EC 6.3.1.2). Catalysed by glutamine synthetase: glnA (HPOKI102_04465).
L-Glutamate <=> Ammonia. L-Glutamate + NADP+ + H2O <=> 2-Oxoglutarate + Ammonia + NADPH + H+ (R00248, EC 1.4.1.4). Catalysed by glutamate dehydrogenase (NADP+): HPOKI102_05635.
CO2 => HCO3-. HCO3- + H+ <=> CO2 + H2O (R10092, EC 4.2.1.1). Catalysed by carbonic anhydrase: HPOKI102_00020; carbonic anhydrase: HPOKI102_06265.
2-Nitropropane => Nitrite. Ethylnitronate + Oxygen + Reduced FMN <=> Acetaldehyde + Nitrite + FMN + H2O (R00025, EC 1.13.12.16). Catalysed by nitronate monooxygenase: HPOKI102_03175.
Formamide => Ammonia + Formate. Formamide + H2O <=> Formate + Ammonia (R00524, EC 3.5.1.49). Catalysed by formamidase: amiF (HPOKI102_06565).
